PWY-8254 in an organism or community that the file does not name
Subsystem of filtered-Reactions.tbl (DriesClose/Validation-PaRMMoSaHN), a genome-scale metabolic model of an organism or community that the file does not name. It holds 5 reactions and 1 gene.

1. 7beta-Hydroxysteroid:NADP+ 7-oxidoreductase (rxn02665_c0), EC 1.1.1.201
   NADP + 7beta-Hydroxysteroid <=> H+ + NADPH + 7-Oxosteroid  (cytosol)
   Genes: BPNJPA_00585

2. 7beta-hydroxysteroid dehydrogenase (rxn21853_c0), EC 1.1.1.201
   H+ + NADPH + 3alpha,12alpha-Dihydroxy-7-oxo-5beta-cholanate <=> NADP + Ursocholate  (cytosol)
   Genes: BPNJPA_00585

3. 7-hydroxysteroid dehydrogenase (rxn45750_c0), EC 1.1.1.201
   H+ + NADPH + (3alpha,5beta)-3-hydroxy-7-oxocholan-24-oate => NADP + Ursodiol  (cytosol)
   Genes: BPNJPA_00585

4. 7-beta hydroxysteroid dehydrogenase, NAD+ dependent, ursocholate specific (rxn90069_c0), EC 1.1.1.201
   H+ [cytosol] + NADH [cytosol] + 3alpha,12alpha-Dihydroxy-7-oxo-5beta-cholanate [extracellular space] <=> NAD [cytosol] + Ursocholate [extracellular space]
   Genes: BPNJPA_00585

5. 7-beta hydroxysteroid dehydrogenase, NAD+ dependent (rxn90078_c0), EC 1.1.1.201
   H+ [cytosol] + NADH [cytosol] + (3alpha,5beta)-3-hydroxy-7-oxocholan-24-oate [extracellular space] => NAD [cytosol] + Ursodiol [extracellular space]
   Genes: BPNJPA_00585